Phosphatidylcholine Biosynthesis PC(18:1(9Z)/18:2(9Z,12Z)) (SMP0086922, PW087941)

Organism: Rattus norvegicus
Category: Metabolite Pathway / Metabolic

Description
Phosphatidylcholines (PC) are a class of phospholipids that incorporate a phosphocholine headgroup into a diacylglycerol backbone. They are the most abundant phospholipid in eukaryotic cell membranes and has both structural and signalling roles. In eukaryotes, there exist two phosphatidylcholine biosynthesis pathways: the Kennedy pathway and the methylation pathway. The Kennedy pathway begins with the direct phosphorylation of free choline into phosphocholine followed by conversion into CDP-choline and subsequently phosphatidylcholine. It is the major synthesis route in animals. The methylation pathway involves the 3 successive methylations of phosphatidylethanolamine to form phosphatidylcholine. The first reaction of the Kennedy pathway involves the cytosol-localized enzyme choline/ethanolamine kinase catalyzing the conversion of choline into phosphocholine. Second, choline-phosphate cytidylyltransferase, localized to the endoplasmic reticulum membrane, catalyzes the conversion of phosphocholine to CDP-choline. Last, choline/ethanolaminephosphotransferase catalyzes phosphatidylcholine biosynthesis from CDP-choline. It requires either magnesium or manganese ions as cofactors. A parallel Kennedy pathway forms phosphatidylethanolamine from ethanolamine - the only difference being a different enzyme, ethanolamine-phosphate cytidylyltransferase, catalyzing the second step. Phosphatidylethanolamine is also synthesized from phosphatidylserine in the mitochondrial membrane by phosphatidylserine decarboxylase. Phosphatidylethanolamine funnels into the methylation pathway in which phosphatidylethanolamine N-methyltransferase (PEMT) then catalyzes three sequential N-methylation steps to convert phosphatidylethanolamine to phosphatidylcholine. PEMT uses S-adenosyl-L-methionine as a methyl donor.

Proteins
Phosphatidylethanolamine N-methyltransferase (Pemt, Q08388); Phosphatidylserine decarboxylase proenzyme, mitochondrial (Pisd, D3ZAW2); Choline-phosphate cytidylyltransferase A (Pcyt1a, P19836); Ethanolamine-phosphate cytidylyltransferase (Pcyt2, O88637); Choline kinase alpha (Chka, Q01134); Cholinephosphotransferase 1 (Chpt1, Q66H21)

Metabolites
Adenosine diphosphate; Adenosine triphosphate; CDP-Choline; CDP-Ethanolamine; Carbon dioxide; Choline; Cytidine monophosphate; Cytidine triphosphate; DG(18:1(9Z)/18:2(9Z,12Z)/0:0); Ethanolamine; Hydrogen Ion; O-Phosphoethanolamine; PC(18:1(9Z)/18:2(9Z,12Z)); PE(18:1(9Z)/18:2(9Z,12Z)); PE-NMe(18:1(9Z)/18:2(9Z,12Z)); PE-NMe2(18:1(9Z)/18:2(9Z,12Z)); PS(18:1(9Z)/18:2(9Z,12Z)); Phosphorylcholine; Pyrophosphate; S-Adenosylhomocysteine; S-Adenosylmethionine

Reactions
1. PS(18:1(9Z)/18:2(9Z,12Z)) => Carbon dioxide + PE(18:1(9Z)/18:2(9Z,12Z)); enzyme: Phosphatidylserine decarboxylase proenzyme, mitochondrial (Pisd)
2. Transport: PE(18:1(9Z)/18:2(9Z,12Z)) [Endoplasmic Reticulum Membrane] => PE(18:1(9Z)/18:2(9Z,12Z)) [Mitochondrial membrane]
3. Transport: PE(18:1(9Z)/18:2(9Z,12Z)) [Mitochondrial Inner Membrane] => PE(18:1(9Z)/18:2(9Z,12Z)) [Mitochondrial membrane]
4. PE(18:1(9Z)/18:2(9Z,12Z)) + S-Adenosylmethionine => S-Adenosylhomocysteine + PE-NMe(18:1(9Z)/18:2(9Z,12Z)); enzyme: Phosphatidylethanolamine N-methyltransferase (Pemt)
5. PE-NMe(18:1(9Z)/18:2(9Z,12Z)) + S-Adenosylmethionine => S-Adenosylhomocysteine + PE-NMe2(18:1(9Z)/18:2(9Z,12Z)); enzyme: Phosphatidylethanolamine N-methyltransferase (Pemt); EC 2.1.1.71
6. S-Adenosylmethionine + PE-NMe2(18:1(9Z)/18:2(9Z,12Z)) => S-Adenosylhomocysteine + PC(18:1(9Z)/18:2(9Z,12Z)); enzyme: Phosphatidylethanolamine N-methyltransferase (Pemt); EC 2.1.1.71
7. Transport: PC(18:1(9Z)/18:2(9Z,12Z)) [Endoplasmic Reticulum Membrane] => PC(18:1(9Z)/18:2(9Z,12Z)) [Mitochondrial membrane]
8. Ethanolamine + Adenosine triphosphate => Adenosine diphosphate + Hydrogen Ion + O-Phosphoethanolamine; enzyme: Choline/ethanolamine kinase (Chka); EC 2.7.1.82
9. Cytidine triphosphate + O-Phosphoethanolamine => CDP-Ethanolamine + Pyrophosphate; enzyme: Ethanolamine-phosphate cytidylyltransferase (Pcyt2); EC 2.7.7.14
10. CDP-Ethanolamine + DG(18:1(9Z)/18:2(9Z,12Z)/0:0) => Cytidine monophosphate + PE(18:1(9Z)/18:2(9Z,12Z)); enzyme: Cholinephosphotransferase 1 (Chpt1)
11. Choline + Adenosine triphosphate => Adenosine diphosphate + Phosphorylcholine; enzyme: Choline/ethanolamine kinase (Chka)
12. Cytidine triphosphate + Phosphorylcholine => CDP-Choline + Pyrophosphate; enzyme: Choline-phosphate cytidylyltransferase (Pcyt1a); EC 2.7.7.15
13. DG(18:1(9Z)/18:2(9Z,12Z)/0:0) + CDP-Choline => Cytidine monophosphate + PC(18:1(9Z)/18:2(9Z,12Z)) + Hydrogen Ion; enzyme: Cholinephosphotransferase 1 (Chpt1)

References
PMID 10493918, PMID 15489334, PMID 22673903, PMID 2166941, PMID 8381041